Valine, leucine and isoleucine degradation in Burkholderia sp. KJ006
Subsystem of Path2Models BMID000000142084, a genome-scale metabolic model of Burkholderia sp. KJ006. It holds 22 reactions and 37 genes.
The model assigns no subsystems; reactions are grouped by the KEGG pathway of their KEGG reaction, so a group may be only a fragment of its pathway. Arrows are two-way because the pipeline did not curate directions.

reaction | equation | compartment | EC | gene rule | PMID
MNXR3946_i: succinyl-CoA:acetoacetate CoA-transferase | acetoacetate + succinyl-CoA(5-) ⇌ acetoacetyl-CoA(4-) + succinate(2-) | intracellular | 2.8.3.5 | MYA_1302 or MYA_1303 | -
MNXR341_i: Acetyl-CoA:acetyl-CoA C-acetyltransferase | CoA + acetoacetyl-CoA(4-) ⇌ 2 acetyl-CoA(4-) | intracellular | 2.3.1.16, 2.3.1.9 | MYA_0455 or MYA_1705 or MYA_2534 or MYA_3697 or MYA_5109 | -
MNXR2984_i: (S)-3-hydroxy-3-methylglutaryl-CoA acetoacetate-lyase (acetyl-CoA-forming) | acetoacetate + acetyl-CoA(4-) ⇌ (3S)-3-hydroxy-3-methylglutaryl-CoA(5-) | intracellular | 4.1.3.4 | MYA_2715 | -
MNXR31881_i: (S)-3-Hydroxy-3-methylglutaryl-CoA hydro-lyase (trans-3-methylglutaconyl-CoA-forming) | H2O + 3-methylglutaconyl-CoA ⇌ (3S)-3-hydroxy-3-methylglutaryl-CoA(5-) | intracellular | 4.2.1.18 | MYA_3118 or MYA_4151 | -
MNXR35990_i: 3-Methylcrotonoyl-CoA:carbon-dioxide ligase (ADP-forming) | H(+) + ADP + phosphate + 3-methylglutaconyl-CoA ⇌ ATP + 3-methylbut-2-enoyl-CoA + bicarbonate | intracellular | 6.4.1.4 | MYA_3117 or MYA_3119 | -
MNXR5605_i: 3-Hydroxyisopentyl-CoA hydro-lyase | H2O + 3-methylbut-2-enoyl-CoA ⇌ 3-hydroxyisovaleryl-CoA | intracellular | 4.2.1.17 | MYA_0457 or MYA_2671 | -
MNXR54968_i: 3-methylbutanoyl-CoA:(acceptor) 2,3-oxidoreductase | H(+) + isovaleryl-CoA + FAD ⇌ H(+) + FADH2 + 3-methylbut-2-enoyl-CoA | intracellular | 1.3.8.4, 1.3.8.7, 1.3.99.10, 1.3.99.3 | MYA_3120 | -
MNXR1873_i: (2S,3S)-3-Hydroxy-2-methylbutanoyl-CoA hydro-liase | H2O + 2-methylbut-2-enoyl-CoA ⇌ (2S,3S)-3-hydroxy-2-methylbutanoyl-CoA(4-) | intracellular | 4.2.1.17 | MYA_0457 or MYA_2671 | -
MNXR32870_i: (S)-3-Hydroxyisobutyryl-CoA hydro-lyase | H2O + methacrylyl-CoA ⇌ (S)-3-hydroxyisobutyryl-CoA | intracellular | 4.2.1.17 | MYA_0457 or MYA_2671 | -
MNXR6030_i: L-Alanine:3-oxopropanoate aminotransferase | L-alanine zwitterion + (S)-methylmalonate semialdehyde ⇌ (S)-3-aminoisobutyric acid zwitterion + pyruvate | intracellular | 2.6.1.18 | MYA_4357 | -
MNXR5949_i: L-Isoleucine:oxygen oxidoreductase (deaminating) | H2O + L-isoleucine zwitterion + dioxygen ⇌ NH4(+) + hydrogen peroxide + (S)-3-methyl-2-oxovalerate | intracellular | 1.4.3.2 | MYA_2396 | -
MNXR31743_i: L-Isoleucine:2-oxoglutarate aminotransferase | 2-oxoglutarate + L-isoleucine zwitterion ⇌ (S)-3-methyl-2-oxovalerate + L-glutamate | intracellular | 2.6.1.42, 2.6.1.67 | MYA_2396 | -
MNXR60447_i: R07603 | 2 H(+) + (S)-3-methyl-2-oxovalerate + Thiamine diphosphate ⇌ CO(2) + 2-Methyl-1-hydroxybutyl-TPP | intracellular | 1.2.4.4 | MYA_1348 or MYA_1919 or MYA_5036 | -
MNXR60448_i: R07604 | H(+) + [Dihydrolipoyllysine-residue (2-methylpropanoyl)transferase] S-(2-methylbutanoyl)dihydrolipoyllysine + Thiamine diphosphate ⇌ 2-Methyl-1-hydroxybutyl-TPP + Enzyme N6-(lipoyl)lysine | intracellular | 1.2.4.4 | MYA_1348 or MYA_1919 or MYA_5036 | -
MNXR60456_i: enzyme N6-(dihydrolipoyl)lysine:NAD+ oxidoreductase | H(+) + NADH(2-) + Enzyme N6-(lipoyl)lysine ⇌ dihydrolipoylprotein + NAD(+) | intracellular | 1.8.1.4 | MYA_1348 or MYA_1919 or MYA_5036 or MYA_1346 or MYA_1347 or MYA_1630 or MYA_1631 or MYA_1632 or MYA_1921 or MYA_1922 or MYA_5037 or MYA_5038 | -
MNXR59455_i: (S)-2-methylbutanoyl-CoA:enzyme N6-(dihydrolipoyl)lysine S-(2-methylbutanoyl)transferase | dihydrolipoylprotein + 2-methylbutanoyl-CoA ⇌ CoA + [Dihydrolipoyllysine-residue (2-methylpropanoyl)transferase] S-(2-methylbutanoyl)dihydrolipoyllysine | intracellular | 2.3.1.168 | MYA_1348 or MYA_1919 or MYA_5036 | -
MNXR15472_i: (S)-Methylmalonate semialdehyde:NAD+ oxidoreductase | H2O + NAD(+) + (S)-methylmalonate semialdehyde ⇌ 2 H(+) + NADH(2-) + methylmalonate(2-) | intracellular | 1.2.1.3 | MYA_0131 or MYA_2191 or MYA_3147 | -
MNXR3609_i: (S)-Methylmalonate semialdehyde:NAD+ oxidoreductase (CoA-propanoylating) | CoA + NAD(+) + (S)-methylmalonate semialdehyde ⇌ NADH(2-) + CO(2) + propionyl-CoA(4-) | intracellular | 1.2.1.27 | MYA_1264 or MYA_2949 or MYA_4356 or MYA_4614 | -
MNXR5732_i: L-leucine:NAD+ oxidoreductase (deaminating) | H(+) + NADH(2-) + NH4(+) + 4-methyl-2-oxopentanoate ⇌ L-leucine zwitterion + H2O + NAD(+) | intracellular | 1.4.1.9 | MYA_2396 | -
MNXR31792_i: L-Leucine:2-oxoglutarate aminotransferase | 4-methyl-2-oxopentanoate + L-glutamate ⇌ L-leucine zwitterion + 2-oxoglutarate | intracellular | 2.6.1.42, 2.6.1.6, 2.6.1.67 | MYA_2396 | -
MNXR32586_i: L-Valine:2-oxoglutarate aminotransferase | 3-methyl-2-oxobutanoate + L-glutamate ⇌ L-valine zwitterion + 2-oxoglutarate | intracellular | 2.6.1.42, 2.6.1.6 | MYA_2396 or MYA_1648 | -
MNXR14818_i: L-Valine:NAD+ oxidoreductase(deaminating) | H(+) + NADH(2-) + NH4(+) + 3-methyl-2-oxobutanoate ⇌ L-valine zwitterion + H2O + NAD(+) | intracellular | 1.4.1.23, 1.4.1.9 | MYA_1648 or MYA_2396 | -

Genes: MYA_1348, MYA_1919, MYA_5036, MYA_1346, MYA_1347, MYA_1630, MYA_1631, MYA_1632, MYA_1921, MYA_1922, MYA_5037, MYA_5038, MYA_0455, MYA_1705, MYA_2534, MYA_3697, MYA_5109, MYA_2715, MYA_1302, MYA_1303, MYA_3118, MYA_4151, MYA_3117, MYA_3119, MYA_0457, MYA_2671, MYA_3120, MYA_2396, MYA_1648, MYA_0131, MYA_2191, MYA_3147, MYA_1264, MYA_2949, MYA_4356, MYA_4614, MYA_4357